AGORA2 Escherichia coli O111 H8 str CVM9602: Pyrimidine catabolism
Organism: Escherichia coli O111 H8 str CVM9602
12 reactions and 7 genes.

- cytosine + H2O + H+ → Ammonium + uracil in the cytosol. Cytosine Deaminase (EC 3.5.4.1), encoded by BC49_RS15080. Rhea 20608; KEGG R00974; MetaNetX MNXR96927.
- phosphate + Uridine ⇌ alpha-D-Ribose 1-phosphate + uracil in the cytosol. Pyrimidine-Nucleoside Phosphorylase (Uracil) (EC 2.4.2.2, 2.4.2.3), encoded by BC49_RS18080. Rhea 24391; KEGG R01876; MetaNetX MNXR103377.
- dUTP + H2O → dUMP + H+ + Diphosphate in the cytosol. DUTP Diphosphatase (EC 3.6.1.-, 3.6.1.23, 3.6.1.9), encoded by BC49_RS22470. Rhea 10251; KEGG R02100; MetaNetX MNXR97822.
- dUMP + H2O → Deoxyuridine + phosphate in the cytosol. 5-Nucleotidase (dUMP) (EC 3.1.3.5, 3.1.3.89), encoded by BC49_RS07010 or BC49_RS00415. Rhea 29358; KEGG R02102; MetaNetX MNXR102028.
- 5-Methylcytosine + H2O + H+ → Ammonium + Thymine in the cytosol. 5-Methylcytosine aminohydrolase (EC 3.5.4.1), encoded by BC49_RS15080. MetaNetX MNXR83288.
- phosphate + Thymidine ⇌ 2-Deoxy-D-ribose 1-phosphate + Thymine in the cytosol. Thymidine Phosphorylase (EC 2.4.2.2, 2.4.2.4), encoded by BC49_RS24580. KEGG R01570; MetaNetX MNXR104887.
- H2O + UMP → phosphate + Uridine in the cytosol. 5-Nucleotidase (UMP) (EC 3.1.3.5), encoded by BC49_RS07010. Rhea 29362; KEGG R00963; MetaNetX MNXR102032.
- dCMP + H2O → Deoxycytidine + phosphate in the cytosol. 5-Nucleotidase (dCMP) (EC 3.1.3.5, 3.1.3.89), encoded by BC49_RS07010. Rhea 29366; KEGG R01664; MetaNetX MNXR102033.
- Deoxycytidine + H2O + H+ → Deoxyuridine + Ammonium in the cytosol. Deoxycytidine Deaminase (EC 3.5.4.5), encoded by BC49_RS12375. Rhea 13436; KEGG R02485; MetaNetX MNXR97207.
- CMP + H2O → Cytidine + phosphate in the cytosol. 5-Nucleotidase (CMP) (EC 3.1.3.5, 3.1.3.91), encoded by BC49_RS07010. Rhea 29370; KEGG R00511; MetaNetX MNXR102034.
- Cytidine + H2O + H+ → Ammonium + Uridine in the cytosol. Cytidine Deaminase (EC 3.5.4.5), encoded by BC49_RS12375. Rhea 16072; KEGG R01878; MetaNetX MNXR97039.
- dTMP + H2O → phosphate + Thymidine in the cytosol. 5-Nucleotidase (dTMP) (EC 3.1.3.35, 3.1.3.5, 3.1.3.89), encoded by BC49_RS07010. Rhea 11083; KEGG R01569; MetaNetX MNXR102035.

Genes: BC49_RS15080, BC49_RS12375, BC49_RS22470, BC49_RS07010, BC49_RS00415, BC49_RS18080, BC49_RS24580